Glyoxylate and dicarboxylate metabolism in Escherichia coli O55:H7 str. RM12579
Subsystem of Path2Models BMID000000142250, a genome-scale metabolic model of Escherichia coli O55:H7 str. RM12579. It holds 35 reactions and 50 genes.
The model assigns no subsystems; reactions are grouped by the KEGG pathway of their KEGG reaction, so a group may be only a fragment of its pathway. Arrows are two-way because the pipeline did not curate directions.

1. isocitrate hydro-lyase (cis-aconitate-forming), EC 4.2.1.3
   H2O + cis-aconitate(3-) <-> isocitrate(3-)  (intracellular)
   Genes: ECO55CA74_00580 or ECO55CA74_04535 or ECO55CA74_07870
   KEGG R01900

2. isocitrate glyoxylate-lyase (succinate-forming), EC 4.1.3.1
   isocitrate(3-) <-> succinate(2-) + glyoxylate  (intracellular)
   Genes: ECO55CA74_23110
   KEGG R00479

3. acetyl-CoA:glyoxylate C-acetyltransferase (thioester-hydrolysing, carboxymethyl-forming), EC 2.3.3.9, 4.1.3.2
   H2O + acetyl-CoA(4-) + glyoxylate <-> H(+) + CoA + (S)-malate  (intracellular)
   Genes: ECO55CA74_17585 or ECO55CA74_23105
   KEGG R00472

4. (S)-malate:NAD+ oxidoreductase, EC 1.1.1.299, 1.1.1.37, 1.1.1.38
   H(+) + NADH(2-) + oxaloacetate <-> NAD(+) + (S)-malate  (intracellular)
   Genes: ECO55CA74_18880
   KEGG R00342

5. D-Glycerate:NAD+ 2-oxidoreductase, EC 1.1.1.26, 1.1.1.29, 1.1.1.79, 1.1.1.81
   H(+) + NADH(2-) + 3-hydroxypyruvate <-> D-glycerate + NAD(+)  (intracellular)
   Genes: ECO55CA74_06305
   KEGG R01388

6. ATP:(R)-glycerate 3-phosphotransferase, EC 2.7.1.31
   H(+) + 3-phospho-D-glycerate + ADP <-> D-glycerate + ATP  (intracellular)
   Genes: ECO55CA74_03095 or ECO55CA74_18335
   KEGG R01514

7. D-Glycerate:NADP+ 2-oxidoreductase, EC 1.1.1.79, 1.1.1.81, 1.1.1.92
   H(+) + 3-hydroxypyruvate + NADPH <-> D-glycerate + NADP(+)  (intracellular)
   Genes: ECO55CA74_06305
   KEGG R01392

8. (R)-Glycerate:NAD+ oxidoreductase, EC 1.1.1.-, 1.1.1.60
   H(+) + NADH(2-) + 2-hydroxy-3-oxopropanoate <-> D-glycerate + NAD(+)  (intracellular)
   Genes: ECO55CA74_03075 or ECO55CA74_18340
   KEGG R01745

9. (R)-Glycerate:NADP+ oxidoreductase, EC 1.1.1.60
   H(+) + 2-hydroxy-3-oxopropanoate + NADPH <-> D-glycerate + NADP(+)  (intracellular)
   Genes: ECO55CA74_03075 or ECO55CA74_18340
   KEGG R01747

10. glycolate:NADP+ oxidoreductase, EC 1.1.1.26, 1.1.1.79
   H(+) + NADPH + glyoxylate <-> glycolate + NADP(+)  (intracellular)
   Genes: ECO55CA74_06305 or ECO55CA74_17595 or ECO55CA74_17600 or ECO55CA74_17605
   KEGG R00465

11. Glycolate:oxygen 2-oxidoreductase, EC 1.1.3.-, 1.1.3.15
   hydrogen peroxide + glyoxylate <-> glycolate + dioxygen  (intracellular)
   Genes: ECO55CA74_17595 or ECO55CA74_17600 or ECO55CA74_17605 or ECO55CA74_06305
   KEGG R00475

12. glycolaldehyde:NAD+ oxidoreductase, EC 1.2.1.21
   H2O + glycolaldehyde + NAD(+) <-> 2 H(+) + NADH(2-) + glycolate  (intracellular)
   Genes: ECO55CA74_08690
   KEGG R01333

13. 2-Phosphoglycolate phosphohydrolase, EC 3.1.3.18
   H2O + 2-phosphonatoglycolate(3-) <-> glycolate + phosphate  (intracellular)
   Genes: ECO55CA74_19490
   KEGG R01334

14. Glycolate:NAD+ oxidoreductase, EC 1.1.1.26, 1.1.1.29, 1.1.1.79
   H(+) + NADH(2-) + glyoxylate <-> glycolate + NAD(+)  (intracellular)
   Genes: ECO55CA74_06305 or ECO55CA74_17595 or ECO55CA74_17600 or ECO55CA74_17605
   KEGG R00717

15. glycolate:acceptor 2-oxidoreductase, EC 1.1.99.14
   AH2 + glyoxylate <-> glycolate + an oxidized electron acceptor  (intracellular)
   Genes: ECO55CA74_06305 or ECO55CA74_17595 or ECO55CA74_17600 or ECO55CA74_17605
   KEGG R00476

16. Formate:NAD+ oxidoreductase, EC 1.2.1.2
   formate + NAD(+) <-> NADH(2-) + CO(2)  (intracellular)
   Genes: ECO55CA74_08990 or ECO55CA74_08995 or ECO55CA74_09000 or ECO55CA74_22490 or ECO55CA74_22495 or ECO55CA74_22500 or ECO55CA74_22505 or ECO55CA74_23490 or ECO55CA74_23495
   KEGG R00519

17. oxalyl-CoA carboxy-lyase (formyl-CoA-forming), EC 4.1.1.8
   H(+) + oxalyl-CoA(5-) <-> CO(2) + formyl-CoA(4-)  (intracellular)
   Genes: ECO55CA74_14415
   KEGG R01908

18. glyoxylate carboxy-lyase (dimerizing; tartronate-semialdehyde-forming), EC 4.1.1.47
   H(+) + 2 glyoxylate <-> CO(2) + 2-hydroxy-3-oxopropanoate  (intracellular)
   Genes: ECO55CA74_03065
   KEGG R00013

19. hydroxypyruvate aldose-ketose-isomerase, EC 5.3.1.22
   3-hydroxypyruvate <-> 2-hydroxy-3-oxopropanoate  (intracellular)
   Genes: ECO55CA74_03070
   KEGG R01394

20. glycine synthase, EC 1.4.4.2, 1.8.1.4, 2.1.2.10
   glycine + (6S)-5,6,7,8-tetrahydrofolate + NAD(+) <-> NADH(2-) + CO(2) + NH4(+) + (6R)-5,10-methylenetetrahydrofolate  (intracellular)
   Genes: ECO55CA74_16960 or ECO55CA74_16965
   KEGG R01221

21. 5,10-Methylenetetrahydrofolate:glycine hydroxymethyltransferase, EC 2.1.2.1
   (6R)-5,10-methylenetetrahydrofolate + H2O + glycine <-> L-serine + (6S)-5,6,7,8-tetrahydrofolate  (intracellular)
   Genes: ECO55CA74_15250 or ECO55CA74_16965
   KEGG R00945

22. L-Serine:glyoxylate aminotransferase, EC 2.6.1.45
   L-serine + glyoxylate <-> glycine + 3-hydroxypyruvate  (intracellular)
   Genes: ECO55CA74_15250
   KEGG R00588

23. 10-Formyltetrahydrofolate amidohydrolase, EC 3.5.1.10
   H2O + 10-formyltetrahydrofolate(2-) <-> H(+) + formate + (6S)-5,6,7,8-tetrahydrofolate  (intracellular)
   Genes: ECO55CA74_07325
   KEGG R00944

24. 1,2-Ethanediol:NAD+ oxidoreductase, EC 1.1.1.77
   H(+) + NADH(2-) + glycolaldehyde <-> ethylene glycol + NAD(+)  (intracellular)
   Genes: ECO55CA74_16460
   KEGG R01781

25. meso-tartrate:NAD+ oxidoreductase, EC 1.1.1.93, 1.3.1.7
   H(+) + NADH(2-) + 2-hydroxy-3-oxosuccinate(2-) <-> (2R,3S)-tartrate + NAD(+)  (intracellular)
   Genes: ECO55CA74_10810
   KEGG R02544, R02545

26. R06180, EC 1.1.1.93
   H(+) + NADH(2-) + 2-hydroxy-3-oxosuccinate(2-) <-> NAD(+) + L-tartrate  (intracellular)
   Genes: ECO55CA74_10810
   KEGG R06180

27. (R,R)-tartrate hydro-lyase (oxaloacetate-forming), EC 4.2.1.32, 4.2.1.81
   H2O + oxaloacetate <-> L-tartrate  (intracellular)
   Genes: ECO55CA74_18035 or ECO55CA74_18040
   KEGG R00339

28. L-Glutamate:ammonia ligase (ADP-forming), EC 6.3.1.2
   H(+) + L-glutamine zwitterion + ADP + phosphate <-> NH4(+) + ATP + L-glutamate  (intracellular)
   Genes: ECO55CA74_22365 or ECO55CA74_02915 or ECO55CA74_09260
   KEGG R00253

29. hydrogen-peroxide:hydrogen-peroxide oxidoreductase, EC 1.11.1.21, 1.11.1.6
   2 H2O + dioxygen <-> 2 hydrogen peroxide  (intracellular)
   Genes: ECO55CA74_10455
   KEGG R00009

30. D-Ribulose 1,5-bisphosphate oxygenase, EC 4.1.1.-, 4.1.1.39
   2 H(+) + 3-phospho-D-glycerate + 2-phosphonatoglycolate(3-) <-> D-ribulose 1,5-bisphosphate(4-) + dioxygen  (intracellular)
   Genes: ECO55CA74_17750 or ECO55CA74_22195
   KEGG R03140

31. 4-hydroxy-2-oxoglutarate glyoxylate-lyase (pyruvate-forming), EC 4.1.1.3, 4.1.2.14, 4.1.3.16
   pyruvate + glyoxylate <-> 4-hydroxy-2-oxoglutarate(2-)  (intracellular)
   Genes: ECO55CA74_11075
   KEGG R00470

32. citrate hydro-lyase (cis-aconitate-forming), EC 4.2.1.3, 4.2.1.4
   H2O + cis-aconitate(3-) <-> citrate  (intracellular)
   Genes: ECO55CA74_00580 or ECO55CA74_04535 or ECO55CA74_07870
   KEGG R01325

33. acetyl-CoA:oxaloacetate C-acetyltransferase (thioester-hydrolysing), EC 2.3.3.1, 2.3.3.3, 4.1.3.7
   H2O + acetyl-CoA(4-) + oxaloacetate <-> H(+) + CoA + citrate  (intracellular)
   Genes: ECO55CA74_04255 or ECO55CA74_03820 or ECO55CA74_03825 or ECO55CA74_03830
   KEGG R00351

34. Acetyl-CoA:acetyl-CoA C-acetyltransferase, EC 2.3.1.16, 2.3.1.9
   CoA + acetoacetyl-CoA(4-) <-> 2 acetyl-CoA(4-)  (intracellular)
   Genes: ECO55CA74_16675
   KEGG R00238

35. (R)-Methylmalonyl-CoA CoA-carbonylmutase, EC 5.4.99.2
   succinyl-CoA(5-) <-> (R)-methylmalonyl-CoA(5-)  (intracellular)
   Genes: ECO55CA74_17015
   KEGG R00833

Genes: ECO55CA74_00580, ECO55CA74_04535, ECO55CA74_07870, ECO55CA74_04255, ECO55CA74_03820, ECO55CA74_03825, ECO55CA74_03830, ECO55CA74_18880, ECO55CA74_16675, ECO55CA74_22365, ECO55CA74_02915, ECO55CA74_09260, ECO55CA74_03095, ECO55CA74_18335, ECO55CA74_15250, ECO55CA74_16965, ECO55CA74_06305, ECO55CA74_17015, ECO55CA74_17585, ECO55CA74_23105, ECO55CA74_03070, ECO55CA74_11075, ECO55CA74_23110, ECO55CA74_07325, ECO55CA74_14415, ECO55CA74_17595, ECO55CA74_17600, ECO55CA74_17605, ECO55CA74_08990, ECO55CA74_08995, ECO55CA74_09000, ECO55CA74_22490, ECO55CA74_22495, ECO55CA74_22500, ECO55CA74_22505, ECO55CA74_23490, ECO55CA74_23495, ECO55CA74_08690, ECO55CA74_16460, ECO55CA74_03075, ECO55CA74_18340, ECO55CA74_03065, ECO55CA74_10810, ECO55CA74_18035, ECO55CA74_18040, ECO55CA74_19490, ECO55CA74_16960, ECO55CA74_10455, ECO55CA74_17750, ECO55CA74_22195